One subsystem of bin1 (pavan-kumar-s/community_modelling), a genome-scale metabolic model of an organism or community that the file does not name: 6 reactions and 23 genes.

1. 3-aminopropanal:NAD+ oxidoreductase, EC 1.2.1.5
   2 H+ + NADH + beta-Alanine ⇌ H2O + NAD + 3-Aminopropanal  (cytosol)
   Genes: NODE_1_898760_900190 or NODE_1_812523_814019 or NODE_1_1200318_1198972 or NODE_1_904058_902646 or NODE_11_68682_67147 or NODE_18_38505_39989 or NODE_18_48292_49737 or NODE_2_64487_62970 or NODE_2_403450_401999 or NODE_2_480556_482028 or NODE_3_359894_358437 or NODE_3_53876_52401 or NODE_3_333738_335219 or NODE_5_69304_67850 or NODE_5_43760_45118
   KEGG R00904; MetaNetX MNXR95748

2. Putrescine:oxygen oxidoreductase (deaminating), EC 1.4.3.22
   H2O + O2 + Putrescine → H2O2 + NH3 + 4-Aminobutanal  (cytosol)
   Genes: NODE_1_817012_815132
   KEGG R01151; MetaNetX MNXR103334

3. 4-aminobutanal:NAD+ 1-oxidoreductase, EC 1.2.1.19, 1.5.1.35
   H2O + NAD + 4-Aminobutanal → 2 H+ + NADH + GABA  (cytosol)
   Genes: NODE_1_898772_900193 or NODE_1_812523_814019 or NODE_11_68682_67147 or NODE_18_38505_39989 or NODE_18_48292_49734 or NODE_2_64487_62970 or NODE_2_403450_401999 or NODE_2_480556_482028 or NODE_3_359885_358416 or NODE_3_53876_52401 or NODE_3_333738_335219 or NODE_5_69304_67850
   KEGG R02549; MetaNetX MNXR95191

4. rxn05118, EC 2.6.1.82
   4-Aminobutanal ⇌ H2O + 1-Pyrroline  (cytosol)
   Genes: NODE_1_615547_616728 or NODE_2_612747_614069
   KEGG R07408; MetaNetX MNXR103470

5. 1-pyrroline dehydrogenase, EC 1.2.1.19, 1.5.1.35
   2 H2O + NAD + 1-Pyrroline → 2 H+ + NADH + GABA  (cytosol)
   Genes: NODE_1_898772_900193 or NODE_1_812523_814019 or NODE_11_68682_67147 or NODE_18_38505_39989 or NODE_18_48292_49734 or NODE_2_64478_62970 or NODE_2_403450_401999 or NODE_2_480556_482028 or NODE_3_333738_335219 or NODE_3_359885_358416 or NODE_3_53840_52395 or NODE_5_69304_67850
   MetaNetX MNXR114986

6. putrescine:2-oxoglutarate aminotransferase, EC 2.6.1.82
   2-Oxoglutarate + Putrescine → L-Glutamate + 4-Aminobutanal  (cytosol)
   Genes: NODE_1_615547_616728 or NODE_2_612747_614069
   KEGG R01155; MetaNetX MNXR103337

Subsystem: putrescine degradation IV